Pyrimidine catabolism in Lactococcus lactis subsp cremoris A76
Subsystem of AGORA2 Lactococcus lactis subsp cremoris A76, a genome-scale metabolic model of Lactococcus lactis subsp cremoris A76, version 2.01. It holds 6 reactions and 5 genes.
Reactions are grouped by the subsystem they have in other AGORA2 strains.

- dCMP + H2O + H+ ⇌ dUMP + Ammonium in the cytoplasm. DCMP Deaminase (EC 3.5.4.12), encoded by LLH_RS06000. Rhea 22927; KEGG R01663; MetaNetX MNXR97185.
- Deoxycytidine + H2O + H+ → Deoxyuridine + Ammonium in the cytoplasm. Deoxycytidine Deaminase (EC 3.5.4.5), encoded by LLH_RS05370. Rhea 13436; KEGG R02485; MetaNetX MNXR97207.
- dUTP + H2O → dUMP + H+ + Diphosphate in the cytoplasm. DUTP Diphosphatase (EC 3.6.1.-, 3.6.1.23, 3.6.1.9), encoded by LLH_RS03220 or LLH_RS01130. Rhea 10251; KEGG R02100; MetaNetX MNXR97822.
- Cytidine + H2O + H+ → Ammonium + Uridine in the cytoplasm. Cytidine Deaminase (EC 3.5.4.5), encoded by LLH_RS05370. Rhea 16072; KEGG R01878; MetaNetX MNXR97039.
- phosphate + Uridine ⇌ alpha-D-Ribose 1-phosphate + uracil in the cytoplasm. Pyrimidine-Nucleoside Phosphorylase (Uracil) (EC 2.4.2.2, 2.4.2.3), encoded by LLH_RS05355. Rhea 24391; KEGG R01876; MetaNetX MNXR103377.
- cytosine + alpha-D-Ribose 1-phosphate ⇌ Cytidine + phosphate in the cytoplasm. pyrimidine nucleoside phosphorylase cytosine (EC 2.4.2.2), encoded by LLH_RS05355. MetaNetX MNXR4547.